blankName (saracardoso/Metabolic_Models): Beta oxidation of unsaturated fatty acids (n-9) (mitochondrial)
Organism: Homo sapiens
21 reactions and 14 genes.

reaction | equation | compartment | EC | gene rule | PMID
MAR03218 | (13Z)-docosenoyl-CoA + FAD => FADH2 + trans,cis-2,13-docosadienoyl-CoA | mitochondria | 1.3.8.7, 1.3.8.8, 1.3.8.9, 1.3.99.- | ACADVL or ACADL or ACADM or ACAD9 | -
MAR03219 | H2O + trans,cis-2,13-docosadienoyl-CoA => 3(S)-hydroxy-13-cis-docosenoyl-CoA | mitochondria | 4.2.1.17 | HADHA and EHHADH and ECHS1 | -
MAR03220 | 3(S)-hydroxy-13-cis-docosenoyl-CoA + NAD+ => 3-oxo-13cis-docosenoyl-CoA + H+ + NADH | mitochondria | 1.1.1.35, 1.1.1.211 | HSD17B10 and HADHA and HADH | -
MAR03221 | 3-oxo-13cis-docosenoyl-CoA + CoA => (11Z)-eicosenoyl-CoA + acetyl-CoA | mitochondria | 2.3.1.16, 1.1.1.211 | HADHA and HADHB and ACAA2 | -
MAR03222 | (11Z)-eicosenoyl-CoA + FAD => FADH2 + trans,cis-2,11-eicosadienoyl-CoA | mitochondria | 1.3.8.7, 1.3.8.8, 1.3.8.9, 1.3.99.- | ACADVL or ACADL or ACADM or ACAD9 | -
MAR03223 | H2O + trans,cis-2,11-eicosadienoyl-CoA => 3(S)-hydroxy-11-cis-eicosenoyl-CoA | mitochondria | 4.2.1.17 | HADHA and EHHADH and ECHS1 | -
MAR03224 | 3(S)-hydroxy-11-cis-eicosenoyl-CoA + NAD+ => 3-oxo-11-cis-eicosenoyl-CoA + H+ + NADH | mitochondria | 1.1.1.35, 1.1.1.211 | HSD17B10 and HADHA and HADH | -
MAR03225 | 3-oxo-11-cis-eicosenoyl-CoA + CoA => acetyl-CoA + oleoyl-CoA | mitochondria | 2.3.1.16, 1.1.1.211 | HADHA and HADHB and ACAA2 | -
MAR03226 | FAD + oleoyl-CoA => FADH2 + trans,cis-octadeca-2,9-dienoyl-CoA | mitochondria | 1.3.8.7, 1.3.8.8, 1.3.8.9, 1.3.99.- | ACADVL or ACADL or ACADM or ACAD9 | -
MAR03227 | H2O + trans,cis-octadeca-2,9-dienoyl-CoA => (S)-3-hydroxyoleyleoyl-CoA | mitochondria | 4.2.1.17 | HADHA and EHHADH and ECHS1 | -
MAR03228 | (S)-3-hydroxyoleyleoyl-CoA + NAD+ => 3-oxooleoyl-CoA + H+ + NADH | mitochondria | 1.1.1.35, 1.1.1.211 | HSD17B10 and HADHA and HADH | -
MAR03229 | 3-oxooleoyl-CoA + CoA => 7-hexadecenoyl-CoA + acetyl-CoA | mitochondria | 2.3.1.16, 1.1.1.211 | HADHA and HADHB and ACAA2 | -
MAR03230 | 7-hexadecenoyl-CoA + FAD => FADH2 + trans,cis-hexadeca-2,7-dienoyl-CoA | mitochondria | 1.3.8.7, 1.3.8.8, 1.3.8.9, 1.3.99.- | ACADVL or ACADL or ACADM or ACAD9 | 1047780, 8973539, 11135616
MAR03231 | H2O + trans,cis-hexadeca-2,7-dienoyl-CoA => (S)-3-hydroxy-7-hexadecenoyl-CoA | mitochondria | 4.2.1.17 | HADHA and EHHADH and ECHS1 | 9920399, 10407780, 9568246, 7923814
MAR03232 | (S)-3-hydroxy-7-hexadecenoyl-CoA + NAD+ => 3-oxo-7-hexadecenoyl-CoA + H+ + NADH | mitochondria | 1.1.1.35, 1.1.1.211 | HSD17B10 and HADHA and HADH | 7923814, 8319713, 11427448, 9920399
MAR03233 | 3-oxo-7-hexadecenoyl-CoA + CoA => 5-tetradecenoyl-CoA + acetyl-CoA | mitochondria | 2.3.1.16, 1.1.1.211 | HADHA and HADHB and ACAA2 | 7923814, 9920399, 9568246
MAR03234 | 5-tetradecenoyl-CoA + FAD => FADH2 + trans,cis-myristo-2,5-dienoyl-CoA | mitochondria | 1.3.8.7, 1.3.8.8, 1.3.8.9, 1.3.99.- | ACADVL or ACADL or ACADM or ACAD9 | 1047780, 8973539, 11135616
MAR03235 | H2O + trans,cis-myristo-2,5-dienoyl-CoA => cis-(3S)-hydroxytetradec-5-enoyl-CoA | mitochondria | 4.2.1.17 | HADHA and EHHADH and ECHS1 | 9568246, 7923814, 9920399, 10407780
MAR03236 | cis-(3S)-hydroxytetradec-5-enoyl-CoA + NAD+ => 3-oxomyrist-5-enoyl-CoA + H+ + NADH | mitochondria | 1.1.1.35, 1.1.1.211 | HSD17B10 and HADHA and HADH | 8319713, 11427448, 9920399, 7923814
MAR03237 | 3-oxomyrist-5-enoyl-CoA + CoA => (3Z)-dodecenoyl-CoA + acetyl-CoA | mitochondria | 2.3.1.16, 1.1.1.211 | HADHA and HADHB and ACAA2 | 9920399, 9568246, 7923814
MAR03239 | (2E)-dodecenoyl-CoA <=> (3Z)-dodecenoyl-CoA | mitochondria | 5.3.3.8, 5.3.3.- | ECH1 or ECI1 or ECI2 | 8486162

Genes: ACADVL, ACADL, ACADM, ACAD9, HADHA, EHHADH, ECHS1, HSD17B10, HADH, HADHB, ACAA2, ECH1, ECI1, ECI2